A KEGG organism pathway
Organism: Streptococcus pneumoniae SPNA45 (serotype 3) (Prokaryotes > Bacteria > Bacilli > Streptococcus)
The steps and any description are KEGG's general ones. This genome's genes are matched to them by orthology.

Reaction sequence 1
Step 1: IMP => Xanthosine 5'-phosphate. IMP + NAD+ + H2O <=> Xanthosine 5'-phosphate + NADH + H+ (R01130, EC 1.1.1.205). Catalysed by IMP dehydrogenase: guaB (SPNA45_02079).
Step 2: Xanthosine 5'-phosphate => GMP. ATP + Xanthosine 5'-phosphate + Ammonia <=> AMP + Diphosphate + GMP (R01230, EC 6.3.5.2). Catalysed by GMP synthase (glutamine-hydrolysing): guaA (SPNA45_00765). Alternatively: ATP + Xanthosine 5'-phosphate + L-Glutamine + H2O <=> AMP + Diphosphate + GMP + L-Glutamate (R01231, EC 6.3.5.2). Catalysed by GMP synthase (glutamine-hydrolysing): guaA.
Step 3: GMP <=> GDP. ATP + GMP <=> ADP + GDP (R00332, EC 2.7.4.8). Catalysed by guanylate kinase: gmk (SPNA45_00506).
Step 4: GDP <=> GTP. ATP + GDP <=> ADP + GTP (R00330, EC 2.7.4.6). Catalysed by nucleoside-diphosphate kinase: ndk (SPNA45_00257).

Reaction sequence 2
Step 1: UMP <=> UDP. ATP + UMP <=> ADP + UDP (R00158, EC 2.7.4.22). Catalysed by uridylate kinase: pyrH (SPNA45_01244).
Step 2: UDP <=> UTP. ATP + UDP <=> ADP + UTP (R00156, EC 2.7.4.6). Catalysed by nucleoside-diphosphate kinase: ndk.
Step 3: UTP => CTP. ATP + UTP + Ammonia <=> ADP + Orthophosphate + CTP (R00571, EC 6.3.4.2). Catalysed by CTP synthase: pyrG (SPNA45_01582). Alternatively: ATP + UTP + L-Glutamine + H2O <=> ADP + Orthophosphate + CTP + L-Glutamate (R00573, EC 6.3.4.2). Catalysed by CTP synthase: pyrG.
Step 4: CTP <=> CDP. ATP + CDP <=> ADP + CTP (R00570, EC 2.7.4.6). Catalysed by nucleoside-diphosphate kinase: ndk.

Reaction sequence 3
Step 1: IMP => N6-(1,2-Dicarboxyethyl)-AMP. GTP + IMP + L-Aspartate <=> GDP + Orthophosphate + N6-(1,2-Dicarboxyethyl)-AMP (R01135, EC 6.3.4.4). Catalysed by adenylosuccinate synthase: purA (SPNA45_00017).
Step 2: N6-(1,2-Dicarboxyethyl)-AMP => AMP. N6-(1,2-Dicarboxyethyl)-AMP <=> Fumarate + AMP (R01083, EC 4.3.2.2). Catalysed by adenylosuccinate lyase: purB (SPNA45_01972).
Step 3: AMP <=> ADP. ATP + AMP <=> 2 ADP (R00127, EC 2.7.4.3). Catalysed by adenylate kinase: adk (SPNA45_01801).
Step 4: ADP <=> ATP. ATP + NDP <=> ADP + Nucleoside triphosphate (R00331, EC 2.7.4.6). Catalysed by nucleoside-diphosphate kinase: ndk.

Reaction sequence 4 (genes listed for only part of it)
Step 1: UDP <=> dUDP. Reaction R02018. No gene is listed for this step.
Step 2: dUDP <=> dUTP. ATP + dUDP <=> ADP + dUTP (R02331, EC 2.7.4.6). Catalysed by nucleoside-diphosphate kinase: ndk.
Step 3: dUTP => dUMP. dUTP + H2O <=> dUMP + Diphosphate (R02100, EC 3.6.1.23). Catalysed by dUTP diphosphatase: SPNA45_02000.
Step 4: dUMP => dTMP. dUMP + 5,10-Methylenetetrahydrofolate <=> Dihydrofolate + dTMP (R02101, EC 2.1.1.45). Catalysed by thymidylate synthase: thyA (SPNA45_01010).
Step 5: dTMP => dTDP. ATP + dTMP <=> ADP + dTDP (R02094, EC 2.7.4.9). Catalysed by dTMP kinase: tmk (SPNA45_01235).
Step 6: dTDP <=> dTTP. ATP + dTDP <=> ADP + dTTP (R02093, EC 2.7.4.6). Catalysed by nucleoside-diphosphate kinase: ndk.

Reaction sequence 5 (genes listed for only part of it)
Step 1: ADP => dADP. Reaction R02017. No gene is listed for this step.
Step 2: dADP <=> dATP. ATP + dADP <=> ADP + dATP (R01137, EC 2.7.4.6). Catalysed by nucleoside-diphosphate kinase: ndk.
Step 3: New starting compound: GDP => dGDP. Reaction R02019. No gene is listed for this step.
Step 4: dGDP <=> dGTP. ATP + dGDP <=> ADP + dGTP (R01857, EC 2.7.4.6). Catalysed by nucleoside-diphosphate kinase: ndk.
Step 5: New starting compound: CDP => dCDP. Reaction R02024. No gene is listed for this step.
Step 6: dCDP <=> dCTP. ATP + dCDP <=> ADP + dCTP (R02326, EC 2.7.4.6). Catalysed by nucleoside-diphosphate kinase: ndk.
Step 7: New starting compound: UDP <=> dUDP. Reaction R02018. No gene is listed for this step.
Step 8: dUDP <=> dUTP. Reaction R02331 (ndk), as in step 2 of reaction sequence 4.

Further reactions
- Inosine <=> Hypoxanthine. Inosine + Orthophosphate <=> Hypoxanthine + alpha-D-Ribose 1-phosphate (R01863, EC 2.4.2.1). Catalysed by purine-nucleoside phosphorylase: punA (SPNA45_01145); purine-nucleoside phosphorylase: deoD (SPNA45_01148).
- Guanosine <=> Guanine. Guanosine + Orthophosphate <=> Guanine + alpha-D-Ribose 1-phosphate (R02147, EC 2.4.2.1). Catalysed by purine-nucleoside phosphorylase: punA; purine-nucleoside phosphorylase: deoD.
- Adenine <=> AMP. AMP + Diphosphate <=> Adenine + 5-Phospho-alpha-D-ribose 1-diphosphate (R00190, EC 2.4.2.7). Catalysed by adenine phosphoribosyltransferase: apt (SPNA45_00645).
- Hypoxanthine => IMP. IMP + Diphosphate <=> Hypoxanthine + 5-Phospho-alpha-D-ribose 1-diphosphate (R01132, EC 2.4.2.8). Catalysed by hypoxanthine phosphoribosyltransferase: hpt (SPNA45_00012).
- GMP => IMP. IMP + Ammonia + NADP+ <=> GMP + NADPH + H+ (R01134, EC 1.7.1.7). Catalysed by GMP reductase: SPNA45_00931.
- Deoxyguanosine <=> Guanine. Deoxyguanosine + Orthophosphate <=> Guanine + 2-Deoxy-D-ribose 1-phosphate (R01969, EC 2.4.2.1). Catalysed by purine-nucleoside phosphorylase: punA; purine-nucleoside phosphorylase: deoD.
- Guanine => GMP. GMP + Diphosphate <=> Guanine + 5-Phospho-alpha-D-ribose 1-diphosphate (R01229, EC 2.4.2.22, 2.4.2.8). Catalysed by hypoxanthine phosphoribosyltransferase: hpt; xanthine phosphoribosyltransferase: xpt (SPNA45_00404).
- dGMP <=> dGDP. ATP + dGMP <=> ADP + dGDP (R02090, EC 2.7.4.8). Catalysed by guanylate kinase: gmk.
- Uracil => UMP. UMP + Diphosphate <=> Uracil + 5-Phospho-alpha-D-ribose 1-diphosphate (R00966, EC 2.4.2.9). Catalysed by uracil phosphoribosyltransferase: upp (SPNA45_01073); pyrimidine operon attenuation protein / uracil phosphoribosyltransferase: pyrR (SPNA45_00906).
- UMP => Uridine. UMP + H2O <=> Uridine + Orthophosphate (R00963, EC 3.1.3.-). Catalysed by pyrimidine 5'-nucleotidase: SPNA45_01440.
- Uridine => UMP. ATP + Uridine <=> ADP + UMP (R00964, EC 2.7.1.48). Catalysed by uridine kinase: udk (SPNA45_00976), SPNA45_01824.
- Uridine => UMP. GTP + Uridine <=> GDP + UMP (R00968, EC 2.7.1.48). Catalysed by uridine kinase: udk, SPNA45_01824.
- Uridine <=> Uracil. Uridine + Orthophosphate <=> Uracil + alpha-D-Ribose 1-phosphate (R01876, EC 2.4.2.2). Catalysed by pyrimidine-nucleoside phosphorylase: deoA (SPNA45_01154).
- CMP => Cytidine. CMP + H2O <=> Cytidine + Orthophosphate (R00511, EC 3.1.3.-). Catalysed by pyrimidine 5'-nucleotidase: SPNA45_01440.
- Cytidine => CMP. ATP + Cytidine <=> ADP + CMP (R00513, EC 2.7.1.48). Catalysed by uridine kinase: udk, SPNA45_01824.
- CMP <=> CDP. ATP + CMP <=> ADP + CDP (R00512, EC 2.7.4.25). Catalysed by CMP/dCMP kinase: cmk (SPNA45_00624).
- Cytidine => CMP. GTP + Cytidine <=> GDP + CMP (R00517, EC 2.7.1.48). Catalysed by uridine kinase: udk, SPNA45_01824.
- Cytidine => Uridine. Cytidine + H2O <=> Uridine + Ammonia (R01878, EC 3.5.4.5). Catalysed by cytidine deaminase: cdd (SPNA45_01156).
- Cytidine <=> Cytosine. Cytidine + Orthophosphate <=> Cytosine + alpha-D-Ribose 1-phosphate (R02296, EC 2.4.2.2). Catalysed by pyrimidine-nucleoside phosphorylase: deoA.
- dCMP => dUMP. dCMP + H2O <=> dUMP + Ammonia (R01663, EC 3.5.4.12). Catalysed by dCMP deaminase: SPNA45_01072.
- dUMP => dUDP. ATP + dUMP <=> ADP + dUDP (R02098, EC 2.7.4.9). Catalysed by dTMP kinase: tmk.
- dUMP => Deoxyuridine. dUMP + H2O <=> Deoxyuridine + Orthophosphate (R02102, EC 3.1.3.-). Catalysed by pyrimidine 5'-nucleotidase: SPNA45_01440.
- Deoxyuridine => dUMP. ATP + Deoxyuridine <=> ADP + dUMP (R02099, EC 2.7.1.21). Catalysed by thymidine kinase: tdk (SPNA45_01314).
- dCMP => Deoxycytidine. dCMP + H2O <=> Deoxycytidine + Orthophosphate (R01664, EC 3.1.3.-). Catalysed by pyrimidine 5'-nucleotidase: SPNA45_01440.
- dCMP <=> dCDP. ATP + dCMP <=> ADP + dCDP (R01665, EC 2.7.4.25). Catalysed by CMP/dCMP kinase: cmk.
- Deoxycytidine => Deoxyuridine. Deoxycytidine + H2O <=> Deoxyuridine + Ammonia (R02485, EC 3.5.4.5). Catalysed by cytidine deaminase: cdd.
- dTMP => Thymidine. dTMP + H2O <=> Thymidine + Orthophosphate (R01569, EC 3.1.3.-). Catalysed by pyrimidine 5'-nucleotidase: SPNA45_01440.
- Thymidine => dTMP. ATP + Thymidine <=> ADP + dTMP (R01567, EC 2.7.1.21). Catalysed by thymidine kinase: tdk.
- Thymidine <=> Thymine. Thymidine + Orthophosphate <=> Thymine + 2-Deoxy-D-ribose 1-phosphate (R01570, EC 2.4.2.2). Catalysed by pyrimidine-nucleoside phosphorylase: deoA.
- Adenosine <=> Adenine. Adenosine + Orthophosphate <=> Adenine + alpha-D-Ribose 1-phosphate (R01561, EC 2.4.2.1). Catalysed by purine-nucleoside phosphorylase: punA; purine-nucleoside phosphorylase: deoD.
- Xanthine => Xanthosine 5'-phosphate. Xanthosine 5'-phosphate + Diphosphate <=> Xanthine + 5-Phospho-alpha-D-ribose 1-diphosphate (R02142, EC 2.4.2.22, 2.4.2.8). Catalysed by hypoxanthine phosphoribosyltransferase: hpt; xanthine phosphoribosyltransferase: xpt.
- Xanthosine <=> Xanthine. Xanthosine + Orthophosphate <=> Xanthine + alpha-D-Ribose 1-phosphate (R02297, EC 2.4.2.1). Catalysed by purine-nucleoside phosphorylase: punA; purine-nucleoside phosphorylase: deoD.
- ATP => dATP. ATP + Formate <=> dATP + CO2 + H2O (R11634, EC 1.1.98.6). Catalysed by ribonucleoside-triphosphate reductase (formate): nrdD (SPNA45_01828).
- GTP => dGTP. GTP + Formate <=> dGTP + CO2 + H2O (R11633, EC 1.1.98.6). Catalysed by ribonucleoside-triphosphate reductase (formate): nrdD.
- UTP => dUTP. UTP + Formate <=> dUTP + CO2 + H2O (R11635, EC 1.1.98.6). Catalysed by ribonucleoside-triphosphate reductase (formate): nrdD.
- CTP => dCTP. CTP + Formate <=> dCTP + CO2 + H2O (R11636, EC 1.1.98.6). Catalysed by ribonucleoside-triphosphate reductase (formate): nrdD.
- XTP => Xanthosine 5'-phosphate. XTP + H2O <=> Xanthosine 5'-phosphate + Diphosphate (R02720, EC 3.6.1.66). Catalysed by XTP/dITP diphosphohydrolase: SPNA45_00373.
- dIDP <=> dITP. ATP + dIDP <=> ADP + dITP (R03530, EC 2.7.4.6). Catalysed by nucleoside-diphosphate kinase: ndk.
- dITP => 2'-Deoxyinosine 5'-phosphate. dITP + H2O <=> 2'-Deoxyinosine 5'-phosphate + Diphosphate (R03531, EC 3.6.1.66). Catalysed by XTP/dITP diphosphohydrolase: SPNA45_00373.
- Deoxyinosine <=> Hypoxanthine. Deoxyinosine + Orthophosphate <=> Hypoxanthine + 2-Deoxy-D-ribose 1-phosphate (R02748, EC 2.4.2.1). Catalysed by purine-nucleoside phosphorylase: punA; purine-nucleoside phosphorylase: deoD.
- IDP <=> ITP. ATP + IDP <=> ADP + ITP (R00722, EC 2.7.4.6). Catalysed by nucleoside-diphosphate kinase: ndk.
- dAMP <=> dADP. ATP + dAMP <=> ADP + dADP (R01547, EC 2.7.4.3). Catalysed by adenylate kinase: adk.
- Deoxyadenosine <=> Adenine. Deoxyadenosine + Orthophosphate <=> Adenine + 2-Deoxy-D-ribose 1-phosphate (R02557, EC 2.4.2.1). Catalysed by purine-nucleoside phosphorylase: punA; purine-nucleoside phosphorylase: deoD.

The pathway described above: Nucleotide metabolism - Streptococcus pneumoniae SPNA45 (serotype 3)
KEGG pathway snu01232
Class: Pathway map

Modules complete in this genome
- Adenine ribonucleotide biosynthesis, IMP => ADP,ATP (M00049)
- Guanine ribonucleotide biosynthesis, IMP => GDP,GTP (M00050)
- Pyrimidine ribonucleotide biosynthesis, UMP => UDP/UTP,CDP/CTP (M00052)
